SRR9275562.asm1 (Gibbons-Lab/2021_microbiome_course_data): Xylan Metabolism
Organism: an organism or community that the file does not name
4 reactions and 2 genes.
The model file names no subsystems; reactions are grouped by the subsystem or pathway that their identifiers have in BiGG, VMH, KEGG or MetaCyc, so a group may be only a fragment of its pathway.

reaction | equation | compartment | EC | gene rule | PMID
Alpha-glucuronidase, de-branching xylan | H2O + Xylan (4 backbone units, 1 glcur side chain) <=> D-Glucuronate + Xylotetraose | cytosol | - | - | -
Exo-xylosidase | 3 H2O + Xylotetraose <=> 4 D-Xylose | cytosol | - | k141_18_6 or k141_33_171 | -
Exo-xylosidase | 2 H2O + Xylotriose <=> 3 D-Xylose | cytosol | - | k141_18_6 or k141_33_171 | -
Exo-xylosidase | H2O + Xylobiose <=> 2 D-Xylose | cytosol | - | k141_18_6 or k141_33_171 | -